Cofactor and Prosthetic Group Biosynthesis in Prochlorococcus marinus str. MIT 9312
Subsystem of KBase model GCF_000012645.1, a genome-scale metabolic model of Prochlorococcus marinus str. MIT 9312. It holds 6 reactions and 9 genes.
The model file names no subsystems; reactions are grouped by the subsystem or pathway that their identifiers have in BiGG, VMH, KEGG or MetaCyc, so a group may be only a fragment of its pathway.

- S-Adenosyl-L-methionine + S + Dethiobiotin → L-Methionine + H+ + BIOT + 5'-Deoxyadenosine in the cytosol. Biotin synthase (EC 2.8.1.6), encoded by PMT9312_RS05685.
- NADH + H+ + 2-C-methyl-D-erythritol2-4-cyclodiphosphate → H2O + NAD + 1-Hydroxy-2-methyl-2-butenyl 4-diphosphate in the cytosol. 2C-methyl-D-erythritol 2,4 cyclodiphosphate dehydratase, encoded by PMT9312_RS03470.
- ATP + L-Tyrosine + L-Cysteine + 1-deoxy-D-xylulose5-phosphate → H2O + CO2 + PPi + AMP + L-Alanine + 2 H+ + 4-Methyl-5--2-phosphoethyl-thiazole + 4-Hydroxy-benzylalcohol in the cytosol. thiazole phosphate synthesis, encoded by PMT9312_RS07080 and PMT9312_RS08555 and PMT9312_RS00870 and PMT9312_RS04670 and PMT9312_RS09055 and PMT9312_RS02125.
- S-Adenosyl-L-methionine + 2 H+ + Cobalt-precorrin 2 ⇌ S-Adenosyl-homocysteine + Cobalt-precorrin 3 in the cytosol. Cobalt-precorrin-2 C(20)-methyltransferase (EC 2.1.1.151), encoded by PMT9312_RS02000.
- S-Adenosyl-L-methionine + 2-Demethylmenaquinone 8 → S-Adenosyl-homocysteine + H+ + Menaquinone 8 in the cytosol. S-adenosylmethione:2-demethylmenaquinone methyltransferase, no gene assigned.
- H2O + NAD + AIR → NADH + 2 Formate + 4 H+ + 4-Amino-5-phosphomethyl-2-methylpyrimidine in the cytosol. 4-amino-2-methyl-5-phosphomethylpyrimidine synthetase, no gene assigned.

Genes: PMT9312_RS05685, PMT9312_RS03470, PMT9312_RS07080, PMT9312_RS08555, PMT9312_RS00870, PMT9312_RS04670, PMT9312_RS09055, PMT9312_RS02125, PMT9312_RS02000